De Novo Triacylglycerol Biosynthesis TG(a-25:0/14:0/i-24:0) (SMP0103417, PW104457)

Organism: Mus musculus
Category: Metabolite Pathway / Metabolic
Propagated by homology from SMP0038850

Reactions and transport
1. NADH + Dihydroxyacetone phosphate + Hydrogen Ion => NAD + Glycerol 3-phosphate; catalyst: Glycerol-3-phosphate dehydrogenase [NAD(+)], cytoplasmic (Gpd1)
2. Anteisopentacosanoyl-CoA + Glycerol 3-phosphate => Coenzyme A + LPA(a-25:0/0:0); catalyst: Glycerol-3-phosphate acyltransferase 1, mitochondrial (Gpam)
3. Transport: LPA(a-25:0/0:0) [Mitochondrial Outer Membrane] => LPA(a-25:0/0:0) [Endoplasmic Reticulum Membrane]
4. LPA(a-25:0/0:0) + Tetradecanoyl-CoA => Coenzyme A + PA(a-25:0/14:0); catalyst: 1-acyl-sn-glycerol-3-phosphate acyltransferase beta (Agpat2)
5. Water + PA(a-25:0/14:0) => DG(a-25:0/14:0/0:0) + Phosphate; catalyst: Phosphatidate phosphatase LPIN1 (Lpin1)
6. Isotetracosanoyl-CoA + DG(a-25:0/14:0/0:0) => Coenzyme A + TG(a-25:0/14:0/i-24:0); catalyst: Diacylglycerol O-acyltransferase 1 (Dgat1)

Linked pathways
Glycolysis via Dihydroxyacetone phosphate

Proteins
Diacylglycerol O-acyltransferase 1 (Dgat1, Q9Z2A7); Glycerol-3-phosphate acyltransferase 1, mitochondrial (Gpam, Q61586); Phosphatidate phosphatase LPIN1 (Lpin1, Q91ZP3); 1-acyl-sn-glycerol-3-phosphate acyltransferase beta (Agpat2, Q8K3K7); Glycerol-3-phosphate dehydrogenase [NAD(+)], cytoplasmic (Gpd1, P13707)

Metabolites
Anteisopentacosanoyl-CoA; Coenzyme A; DG(a-25:0/14:0/0:0); Dihydroxyacetone phosphate; Glycerol 3-phosphate; Hydrogen Ion; Isotetracosanoyl-CoA; LPA(a-25:0/0:0); NAD; NADH; PA(a-25:0/14:0); Phosphate; TG(a-25:0/14:0/i-24:0); Tetradecanoyl-CoA; Water

Summary
A triglyceride (TG, triacylglycerol, TAG, or triacylglyceride) is an ester derived from glycerol and three fatty acids. Triglycerides are the main constituents of body fat in humans and other animals, as well as vegetable fat. They are also present in the blood to enable the bidirectional transference of adipose fat and blood glucose from the liver, and are a major component of human skin oils (Wikipedia). De novo biosynthesis of triglycerides is also known as the phosphatidic acid pathway, and it is mainly associated with the liver and adipose tissue. All membrane-localized enzymes are coloured dark green in the image. First, dihydroxyacetone phosphate (or glycerone phosphate) from glycolysis is used by the cytosolic enzyme glycerol-3-phosphate dehydrogenase [NAD(+)] to synthesize sn-glycerol 3-phosphate. Second, the mitochondrial outer membrane enzyme glycerol-3-phosphate acyltransferase esterifies an acyl-group to the sn-1 position of sn-glycerol 3-phosphate to form 1-acyl-sn-glycerol 3-phosphate (lysophosphatidic acid or LPA). The next three steps are localized to the endoplasmic reticulum membrane. The enzyme 1-acyl-sn-glycerol-3-phosphate acyltransferase converts LPA into phosphatidic acid (1,2-diacyl-sn-glycerol 3-phosphate) by esterifying an acyl-group to the sn-2 position of the glycerol backbone. Next, magnesium-dependent phosphatidate phosphatase catalyzes the conversion of phosphatidic acid into diacylglycerol. Last, the enzyme diacylglycerol O-acyltransferase synthesizes triacylglycerol from diacylglycerol and a fatty acyl-CoA.

References
PMID 8944226, PMID 3027100, PMID 3755721, PMID 3015943, PMID 11792863, PMID 11138012, PMID 16141072